AGORA2 Escherichia coli p0305293 7: Propanoate metabolism
Organism: Escherichia coli p0305293 7
11 reactions and 13 genes.

1. Acetoacetyl Coenzyme A:Acetate Coa-Transferase, EC 6.2.1.16
   Acetoacetate + ATP + CoA -> Acetoacetyl-CoA + AMP + Diphosphate  (cytosol)
   Genes: unknown gene and ECP03052937_RS11700
   Rhea 16120; KEGG R01357; MetaNetX MNXR95136

2. Methylmalonyl-CoA mutase, EC 5.4.99.2
   Succinyl-CoA <-> (R)-methylmalonyl-CoA(5-)  (cytosol)
   Genes: ECP03052937_RS17500
   MetaNetX MNXR3604

3. 2-Oxobutanoate formate lyase, EC 2.3.1.54
   2-Oxobutanoate + CoA -> Formate + Propanoyl-CoA  (cytosol)
   Genes: (ECP03052937_RS23430 or ECP03052937_RS19100 or ECP03052937_RS06250) or ECP03052937_RS19100
   MetaNetX MNXR3938

4. 2-Methylcitrate Synthase, EC 2.3.3.5
   H2O + Oxaloacetate + Propanoyl-CoA -> 2-methylcitrate(3-) + CoA + H+  (cytosol)
   Genes: ECP03052937_RS03325
   Rhea 23783; KEGG R00931; MetaNetX MNXR101417

5. 2-methylcitrate dehydratase, EC 4.2.1.79
   2-methylcitrate(3-) -> (Z)-but-2-ene-1,2,3-tricarboxylate + H2O  (cytosol)
   Genes: ECP03052937_RS03330
   MetaNetX MNXR33677

6. 2-methylisocitrate dehydratase, EC 4.2.1.99
   (Z)-but-2-ene-1,2,3-tricarboxylate + H2O -> (2S,3R)-3-hydroxybutane-1,2,3-tricarboxylate  (cytosol)

7. methylisocitrate lyase, EC 4.1.3.30
   (2S,3R)-3-hydroxybutane-1,2,3-tricarboxylate <-> Pyruvate + Succinate  (cytosol)
   Genes: ECP03052937_RS03320
   MetaNetX MNXR3442

8. Phosphate acetyltransferase, EC 2.3.1.8
   phosphate + Propanoyl-CoA -> CoA + Propanoyl phosphate  (cytosol)
   Genes: ECP03052937_RS14285
   MetaNetX MNXR4501

9. Propionate kinase, EC 2.7.2.1
   ADP + Propanoyl phosphate <-> ATP + Propionate  (cytosol)
   Genes: (ECP03052937_RS19105 or ECP03052937_RS14280) or ECP03052937_RS19105
   MetaNetX MNXR4375

10. Acetate Coenzyme A Ligase (ADP-Forming), EC 6.2.1.13
   ATP + CoA + Propionate -> ADP + phosphate + Propanoyl-CoA  (cytosol)
   Genes: ECP03052937_RS24055 and ECP03052937_RS03335
   MetaNetX MNXR95221

11. Acetyl Coenzyme A Synthase (Propionate), EC 6.2.1.17
   ATP + CoA + Propionate -> AMP + Propanoyl-CoA + Diphosphate  (cytosol)
   Genes: ECP03052937_RS03335
   MetaNetX MNXR95222

Genes: ECP03052937_RS11700, ECP03052937_RS24055, ECP03052937_RS03335, ECP03052937_RS03330, ECP03052937_RS03320, ECP03052937_RS03325, ECP03052937_RS17500, ECP03052937_RS23430, ECP03052937_RS19100, ECP03052937_RS06250, ECP03052937_RS19105, ECP03052937_RS14280, ECP03052937_RS14285